bin_35_metaspades (gzampieri/coco_paper): Folate Metabolism
Organism: an organism or community that the file does not name
13 reactions and 12 genes.
The model file names no subsystems; reactions are grouped by the subsystem or pathway that their identifiers have in BiGG, VMH, KEGG or MetaCyc, so a group may be only a fragment of its pathway.

1. Formimidoyltransferase cyclodeaminase reversible, EC 4.3.1.4
   2 H+ + 5forthf c → 5,10-Methenyltetrahydrofolate + Ammonium  (cytosol)

2. Methenyltetrahydrofolate cyclohydrolase, EC 3.5.4.9
   H2O + 5,10-Methenyltetrahydrofolate ⇌ 10-Formyltetrahydrofolate + H+  (cytosol)
   Genes: bin_35_metaspades__1_521 or bin_35_metaspades__1_588

3. Tetrahydrofolate aminomethyltransferase, EC 2.1.2.10
   H2O + 5,10-Methenyltetrahydrofolate → 5-Formyltetrahydrofolate + H+  (cytosol)

4. 5-Formyltetrahydrofolate, EC 2.1.2.5
   5-Formyltetrahydrofolate + L-Glutamate + H+ → 5,6,7,8-Tetrahydrofolate + N-Formyl-L-glutamate  (cytosol)
   Genes: bin_35_metaspades__1_586

5. Formate-tetrahydrofolate ligase, EC 6.3.4.3
   ATP + Formate + 5,6,7,8-Tetrahydrofolate → 10-Formyltetrahydrofolate + ADP + Phosphate  (cytosol)
   Genes: bin_35_metaspades__1_521

6. Formimidoyltransferase cyclodeaminase, EC 4.3.1.4
   L-Glutamate + 5forthf c ⇌ H+ + 5,6,7,8-Tetrahydrofolate + N-Formimidoyl-L-glutamate  (cytosol)
   Genes: bin_35_metaspades__1_586

7. Glycine Cleavage System, EC 2.1.2.10
   Glycine + NAD+ + 5,6,7,8-Tetrahydrofolate → CO2 + 5,10-Methylenetetrahydrofolate + NADH + Ammonium  (cytosol)
   Genes: bin_35_metaspades__3_83 or (bin_35_metaspades__2_301 and bin_35_metaspades__2_303 and bin_35_metaspades__2_304 and bin_35_metaspades__3_83) or (bin_35_metaspades__2_301 and bin_35_metaspades__2_302 and bin_35_metaspades__2_303 and bin_35_metaspades__2_304 and bin_35_metaspades__3_83)

8. 5,10-methylenetetrahydrofolate reductase (NADH), EC 1.5.1.20
   2 H+ + 5,10-Methylenetetrahydrofolate + NADH → 5-Methyltetrahydrofolate + NAD+  (cytosol)
   Genes: bin_35_metaspades__1_80

9. 5,10-methylenetetrahydrofolate reductase (NADH), EC 1.5.1.20
   H+ + 5,10-Methylenetetrahydrofolate + NADH → 5-Methyltetrahydrofolate + NAD+  (cytosol)
   Genes: bin_35_metaspades__1_80

10. 5 10 methylenetetrahydrofolatereductase  NADPH, EC 1.5.1.20
   2 H+ + 5,10-Methylenetetrahydrofolate + NADPH → 5-Methyltetrahydrofolate + NADP+  (cytosol)
   Genes: bin_35_metaspades__1_80

11. Glycolaldehyde dehydrogenase, EC 1.2.1.21
   Glycolaldehyde + H2O + NAD+ → Glycolate + 2 H+ + NADH  (cytosol)

12. 2-amino-4-hydroxy-6-hydroxymethyldihydropteridine diphosphokinase
   ATP + 2 Amino 4 hydroxy 6 hydroxymethyl 7 8 dihydropteridine → AMP + H+ + 2 Amino 4 hydroxy 6 hydroxymethyl 7 8 dihydropteridine diphosphate C7H8N5O8P2  (cytosol)
   Genes: bin_35_metaspades__1_220 or bin_35_metaspades__3_178

13. Dihydropteroate synthase, EC 2.5.1.15
   4-Aminobenzoate + 2 Amino 4 hydroxy 6 hydroxymethyl 7 8 dihydropteridine diphosphate C7H8N5O8P2 → Dihydropteroate + Diphosphate  (cytosol)
   Genes: bin_35_metaspades__1_221